One subsystem of universe_cyanobacteria (cdanielmachado/carveme), a genome-scale metabolic model of an organism or community that the file does not name: 10 reactions.
The model file names no subsystems; reactions are grouped by the subsystem or pathway that their identifiers have in BiGG, VMH, KEGG or MetaCyc, so a group may be only a fragment of its pathway.

- 3-Hydroxypropanal + H+ + NADH ⇌ 1,3-Propanediol + NAD+ in the cytosol. 1,3-propanediol dehydrogenase (EC 1.1.1.202), no gene assigned.
- (S)-2-Acetolactate + H+ + 0.5 O2 → CO2 + Diacetyl + H2O in the cytosol. Oxidative decarboxylation of acetolacate chemical, no gene assigned.
- FAD + Glycerol 3-phosphate ⇌ Dihydroxyacetone phosphate + FADH2 in the cytosol. Glycerol-3-phosphate dehydrogenase (FAD) (EC 1.1.5.3, 1.1.99.5), no gene assigned.
- Butanoyl-CoA ⇌ Isobutyryl-CoA in the cytosol. Isobutyryl-CoA mutase (EC 5.4.99.13), no gene assigned.
- Myo-Inositol + NAD+ → 2-Inosose + H+ + NADH in the cytosol. Inositol 2-dehydrogenase (EC 1.1.1.18), no gene assigned.
- Acetoacetate + Succinyl-CoA ⇌ Acetoacetyl-CoA + Succinate in the cytosol. 3-oxoacid CoA-transferase (Succinyl-CoA: acetoacetate) (EC 2.8.3.5), no gene assigned.
- 2 H+ [periplasm] + Menaquinone 8 [cytosol] + Succinate [cytosol] → Fumarate [cytosol] + 2 H+ [cytosol] + Menaquinol 8 [cytosol]. Fumarate reductase / succinate dehydrogenase (irreversible) (periplasmic, membrane potential dissipating), no gene assigned.
- ATP + Phosphate + Pyruvate → AMP + H+ + Phosphoenolpyruvate + Diphosphate in the cytosol. Pyruvate,phosphate dikinase. (EC 2.7.9.1), no gene assigned.
- CO2 + H2O + D-Ribulose 1,5-bisphosphate → 2 3-Phospho-D-glycerate + 2 H+ in the cytosol. Ribulose-bisphosphate carboxylase (EC 4.1.1.39), no gene assigned.
- Vinylacetyl-CoA ⇌ Crotonoyl-CoA in the cytosol. Vinylacetyl-CoA Delta-isomerase (EC 5.3.3.3), no gene assigned.

Subsystem: Central Metabolism